Pathway: Terpenoid backbone biosynthesis - Streptomyces sp. 769
KEGG pathway stre00900
Organism: Streptomyces sp. 769 (Prokaryotes > Bacteria > Actinomycetota > Streptomyces)
Projected from a reference pathway through KEGG orthologs, so not all of it need apply to this organism.
Class: Metabolism > Metabolism of terpenoids and polyketides

C5 isoprenoid biosynthesis, non-mevalonate pathway (module M00096, complete in this genome)
Step 1: D-Glyceraldehyde 3-phosphate + Pyruvate <=> 1-Deoxy-D-xylulose 5-phosphate. Pyruvate + D-Glyceraldehyde 3-phosphate <=> 1-Deoxy-D-xylulose 5-phosphate + CO2 (R05636, EC 2.2.1.7). Catalysed by 1-deoxy-D-xylulose-5-phosphate synthase: GZL_08912, GZL_02791.
Step 2: 1-Deoxy-D-xylulose 5-phosphate => 2-C-Methyl-D-erythritol 4-phosphate. 2-C-Methyl-D-erythritol 4-phosphate + NADP+ <=> 1-Deoxy-D-xylulose 5-phosphate + NADPH + H+ (R05688, EC 1.1.1.267). Catalysed by 1-deoxy-D-xylulose-5-phosphate reductoisomerase: GZL_03081.
Step 3: 2-C-Methyl-D-erythritol 4-phosphate => 4-(Cytidine 5'-diphospho)-2-C-methyl-D-erythritol. 2-C-Methyl-D-erythritol 4-phosphate + CTP <=> 4-(Cytidine 5'-diphospho)-2-C-methyl-D-erythritol + Diphosphate (R05633, EC 2.7.7.60). Catalysed by 2-C-methyl-D-erythritol 4-phosphate cytidylyltransferase: GZL_04096.
Step 4: 4-(Cytidine 5'-diphospho)-2-C-methyl-D-erythritol => 2-Phospho-4-(cytidine 5'-diphospho)-2-C-methyl-D-erythritol. 4-(Cytidine 5'-diphospho)-2-C-methyl-D-erythritol + ATP <=> 2-Phospho-4-(cytidine 5'-diphospho)-2-C-methyl-D-erythritol + ADP (R05634, EC 2.7.1.148). Catalysed by 4-diphosphocytidyl-2-C-methyl-D-erythritol kinase: GZL_05305.
Step 5: 2-Phospho-4-(cytidine 5'-diphospho)-2-C-methyl-D-erythritol => 2-C-Methyl-D-erythritol 2,4-cyclodiphosphate. 2-Phospho-4-(cytidine 5'-diphospho)-2-C-methyl-D-erythritol <=> 2-C-Methyl-D-erythritol 2,4-cyclodiphosphate + CMP (R05637, EC 4.6.1.12). Catalysed by 2-C-methyl-D-erythritol 2,4-cyclodiphosphate synthase: GZL_04095.
Step 6: 2-C-Methyl-D-erythritol 2,4-cyclodiphosphate => 1-Hydroxy-2-methyl-2-butenyl 4-diphosphate. 2-C-Methyl-D-erythritol 2,4-cyclodiphosphate + 2 Reduced ferredoxin <=> 1-Hydroxy-2-methyl-2-butenyl 4-diphosphate + H2O + 2 Oxidized ferredoxin (R08689, EC 1.17.7.1). Catalysed by (E)-4-hydroxy-3-methylbut-2-enyl-diphosphate synthase: GZL_03079, GZL_08911. Alternatively: 1-Hydroxy-2-methyl-2-butenyl 4-diphosphate + H2O + Oxidized flavodoxin <=> 2-C-Methyl-D-erythritol 2,4-cyclodiphosphate + Reduced flavodoxin (R10859, EC 1.17.7.3). Catalysed by (E)-4-hydroxy-3-methylbut-2-enyl-diphosphate synthase: GZL_03079, GZL_08911.
Step 7: 1-Hydroxy-2-methyl-2-butenyl 4-diphosphate => Isopentenyl diphosphate. 1-Hydroxy-2-methyl-2-butenyl 4-diphosphate + 2 Reduced ferredoxin + 2 H+ <=> Isopentenyl diphosphate + 2 Oxidized ferredoxin + H2O (R05884, EC 1.17.7.4). Catalysed by 4-hydroxy-3-methylbut-2-en-1-yl diphosphate reductase: GZL_03617, GZL_01690.
Step 8: Isopentenyl diphosphate <=> Dimethylallyl diphosphate (R01123, EC 5.3.3.2). Catalysed by isopentenyl-diphosphate Delta-isomerase: GZL_01996.

C10-C20 isoprenoid biosynthesis, bacteria (module M00364, complete in this genome)
Step 1: Dimethylallyl diphosphate + Isopentenyl diphosphate => Geranyl diphosphate. Dimethylallyl diphosphate + Isopentenyl diphosphate <=> Diphosphate + Geranyl diphosphate (R01658, EC 2.5.1.1). Catalysed by geranylgeranyl diphosphate synthase, type I: GZL_08910, GZL_01573, GZL_01983.
Step 2: Geranyl diphosphate + Isopentenyl diphosphate => trans,trans-Farnesyl diphosphate. Geranyl diphosphate + Isopentenyl diphosphate <=> Diphosphate + trans,trans-Farnesyl diphosphate (R02003, EC 2.5.1.10). Catalysed by geranylgeranyl diphosphate synthase, type I: GZL_08910, GZL_01573, GZL_01983.
Step 3: trans,trans-Farnesyl diphosphate + Isopentenyl diphosphate => Geranylgeranyl diphosphate. trans,trans-Farnesyl diphosphate + Isopentenyl diphosphate <=> Diphosphate + Geranylgeranyl diphosphate (R02061, EC 2.5.1.29). Catalysed by geranylgeranyl diphosphate synthase, type I: GZL_08910, GZL_01573, GZL_01983.

Further reactions
- Acetyl-CoA <=> Acetoacetyl-CoA. 2 Acetyl-CoA <=> CoA + Acetoacetyl-CoA (R00238, EC 2.3.1.9). Catalysed by acetyl-CoA C-acetyltransferase: GZL_05376, GZL_03349, GZL_07424, GZL_06168, GZL_01214, GZL_02024.
- (S)-3-Hydroxy-3-methylglutaryl-CoA => (R)-Mevalonate. (R)-Mevalonate + CoA + 2 NADP+ <=> (S)-3-Hydroxy-3-methylglutaryl-CoA + 2 NADPH + 2 H+ (R02082, EC 1.1.1.34). Catalysed by hydroxymethylglutaryl-CoA reductase (NADPH): GZL_00237.
- trans-Anhydromevalonate 5-phosphate => Isopentenyl phosphate. trans-Anhydromevalonate 5-phosphate <=> Isopentenyl phosphate + CO2 (R12895, EC 4.1.1.126). Catalysed by flavin prenyltransferase: GZL_04976, GZL_07101.
- Geranyl diphosphate + Isopentenyl diphosphate => 2-cis,6-trans-Farnesyl diphosphate. Geranyl diphosphate + Isopentenyl diphosphate <=> 2-cis,6-trans-Farnesyl diphosphate + Diphosphate (R08528, EC 2.5.1.68). Catalysed by short-chain Z-isoprenyl diphosphate synthase: GZL_03653.
- 1-Hydroxy-2-methyl-2-butenyl 4-diphosphate => Dimethylallyl diphosphate. Dimethylallyl diphosphate + 2 Oxidized ferredoxin + H2O <=> 1-Hydroxy-2-methyl-2-butenyl 4-diphosphate + 2 Reduced ferredoxin + 2 H+ (R08210, EC 1.17.7.4). Catalysed by 4-hydroxy-3-methylbut-2-en-1-yl diphosphate reductase: GZL_03617, GZL_01690.
- trans,trans-Farnesyl diphosphate => di-trans,poly-cis-Undecaprenyl diphosphate. trans,trans-Farnesyl diphosphate + 8 Isopentenyl diphosphate <=> di-trans,poly-cis-Undecaprenyl diphosphate + 8 Diphosphate (R06447, EC 2.5.1.31). Catalysed by undecaprenyl diphosphate synthase: GZL_05888.

Modules complete in this genome
- C10-C20 isoprenoid biosynthesis, bacteria (M00364)
- C10-C20 isoprenoid biosynthesis, archaea (M00365)
- C5 isoprenoid biosynthesis, non-mevalonate pathway (M00096)
